SRR9206104.asm1 (Gibbons-Lab/2021_microbiome_course_data): Fatty Acid Metabolism
Organism: an organism or community that the file does not name
32 reactions and 13 genes.
The model file names no subsystems; reactions are grouped by the subsystem or pathway that their identifiers have in BiGG, VMH, KEGG or MetaCyc, so a group may be only a fragment of its pathway.

1. 3 hydroxyacyl CoA dehydratase  3 hydroxy  4Z  decenyl CoA
   3 Hydroxy 4Z decenoyl CoA <=> 2 trans 4 cis decadienoyl CoA + H2O  (cytosol)
   Genes: k141_824_117

2. Linoleoyl-CoA hydrolase (18:2(9Z,12Z)), EC 3.1.2.2
   H2O + Linoleic coenzyme A => CoA + H+ + Linoleic acid (all cis C18:2) n-6  (cytosol)

3. Fatty acid  CoA ligase  tetradecenoate, EC 6.2.1.3
   ATP + CoA + Tetradecenoate (n-C14:1) => AMP + Diphosphate + Tetradecenoyl-CoA (n-C14:1CoA)  (cytosol)
   Genes: k141_1085_427 or k141_540_75 or k141_580_58 or k141_805_110 or k141_849_132 or k141_852_342

4. Fatty acid  CoA ligase  hexanoate
   ATP + CoA + Hexanoate (n-C6:0) => AMP + Hexanoyl-CoA (n-C6:0CoA) + Diphosphate  (cytosol)
   Genes: k141_849_132

5. Fatty acid  CoA ligase  heptanoate transport via vectoral Co A coupling
   ATP [cytosol] + CoA [cytosol] + H+ [periplasm] + Heptanoate [periplasm] => AMP [cytosol] + H+ [cytosol] + Heptanoyl-COA [cytosol] + Diphosphate [cytosol]
   Genes: k141_603_49 or k141_849_132

6. Acyl CoA dehydrogenase  heptanoyl CoA
   FAD + Heptanoyl-COA + 2 H+ <=> FADH2 + Hep 2 enoyl CoA  (cytosol)

7. Fatty acid CoA thioesterase  heptanoate
   H2O + Heptanoyl-COA => CoA + H+ + Heptanoate  (cytosol)

8. Acyl-CoA synthetase (7:0)
   ATP + CoA + Heptanoate => AMP + Heptanoyl-COA + Diphosphate  (cytosol)
   Genes: k141_849_132 or k141_852_342

9. Fatty acid  CoA ligase  Phenyl pentanoate transport via vectoral Co A coupling
   ATP [cytosol] + CoA [cytosol] + H+ [periplasm] + 5 phenylvaleric acid [periplasm] => AMP [cytosol] + H+ [cytosol] + Diphosphate [cytosol] + Phenyl Pentanoyl CoA Phe C50CoA [cytosol]
   Genes: k141_603_49 or k141_849_132

10. Acyl CoA dehydrogenase  Phenylpentanoyl CoA
   FAD + Phenyl Pentanoyl CoA Phe C50CoA + 2 H+ <=> FADH2 + Phenyl pent 2 enoyl CoA  (cytosol)

11. Fatty acid  CoA ligase  Phenyl hexanoate transport via vectoral Co A coupling
   ATP [cytosol] + CoA [cytosol] + H+ [periplasm] + 6 Phenylhexanoic acid [periplasm] => AMP [cytosol] + H+ [cytosol] + Phenyl Hexanoyl CoA Phe C160CoA [cytosol] + Diphosphate [cytosol]
   Genes: k141_603_49 or k141_849_132

12. Acyl CoA dehydrogenase  Phenylhexanoyl CoA
   FAD + Phenyl Hexanoyl CoA Phe C160CoA + 2 H+ <=> FADH2 + Phenyl hexa 2 enoyl CoA  (cytosol)

13. Fatty acid  CoA ligase  Phenyl heptanoate transport via vectoral Co A coupling
   ATP [cytosol] + CoA [cytosol] + H+ [periplasm] + 7 Phenylheptanoic acid [periplasm] => AMP [cytosol] + H+ [cytosol] + Phenyl Heptanoyl CoA Phe C70CoA [cytosol] + Diphosphate [cytosol]
   Genes: k141_603_49 or k141_849_132

14. Acyl CoA dehydrogenase  Phenylheptanoyl CoA
   FAD + Phenyl Heptanoyl CoA Phe C70CoA + 2 H+ <=> FADH2 + Phenyl hepta 2 enoyl CoA  (cytosol)

15. Fatty acid  CoA ligase  Phenyl octanoate transport via vectoral Co A coupling
   ATP [cytosol] + CoA [cytosol] + H+ [periplasm] + 8 Phenyloctanoic acid [periplasm] => AMP [cytosol] + H+ [cytosol] + Phenyl Octanoyl CoA Phe C80CoA [cytosol] + Diphosphate [cytosol]
   Genes: k141_603_49 or k141_849_132

16. Acyl CoA dehydrogenase  Phenyloctanoyl CoA
   FAD + Phenyl Octanoyl CoA Phe C80CoA + 2 H+ <=> FADH2 + Phenyl octa 2 enoyl CoA  (cytosol)

17. 3 hydroxyacyl CoA dehydrogenase  3 oxo  4Z  decenyl CoA
   3 Hydroxy 4Z decenoyl CoA + NAD+ => 3 oxo 4Z decenoyl CoA + H+ + NADH  (cytosol)

18. Palmitoyl Coenzyme A Hydrolase
   H2O + Vaccenyl coenzyme A => CoA + H+ + Vaccenic acid  (cytosol)

19. Malonyl-CoA Decarboxylase cytoplasmic, EC 4.1.1.9
   H+ + Malonyl CoA => Acetyl-CoA + CO2  (cytosol)
   Genes: k141_1084_62 and k141_747_91 and k141_850_52

20. Fatty acid synthase  n C80   lumped reaction, EC 2.3.1.85
   Acetyl-CoA + 8 H+ + 3 Malonyl CoA + 6 NADPH => 3 CO2 + 4 CoA + 2 H2O + 6 NADP+ + Octanoate (n-C8:0)  (cytosol)
   Genes: k141_540_131

21. Fatty acid synthase  n C100, EC 2.3.1.85
   3 H+ + Malonyl CoA + 2 NADPH + Octanoate (n-C8:0) => CO2 + CoA + Decanoate (n-C10:0) + H2O + 2 NADP+  (cytosol)
   Genes: k141_540_131

22. Fatty acid synthase  n C120, EC 2.3.1.85
   Decanoate (n-C10:0) + 3 H+ + Malonyl CoA + 2 NADPH => CO2 + CoA + Dodecanoate (n-C12:0) + H2O + 2 NADP+  (cytosol)
   Genes: k141_540_131

23. Fatty acid synthase  n C140, EC 2.3.1.85
   Dodecanoate (n-C12:0) + 3 H+ + Malonyl CoA + 2 NADPH => CO2 + CoA + H2O + 2 NADP+ + Tetradecanoate (n-C14:0)  (cytosol)
   Genes: k141_540_131 or k141_923_4

24. Fatty acid synthase  n C160, EC 2.3.1.85
   3 H+ + Malonyl CoA + 2 NADPH + Tetradecanoate (n-C14:0) => CO2 + CoA + H2O + Hexadecanoate (n-C16:0) + 2 NADP+  (cytosol)
   Genes: k141_540_131

25. Fatty acid synthase  n C180, EC 2.3.1.85
   3 H+ + Hexadecanoate (n-C16:0) + Malonyl CoA + 2 NADPH => CO2 + CoA + H2O + 2 NADP+ + Octadecanoate (n-C18:0)  (cytosol)
   Genes: k141_540_131

26. Fatty acid synthase  n C181
   4 H+ + Hexadecanoate (n-C16:0) + Malonyl CoA + 3 NADPH + O2 => CO2 + CoA + 3 H2O + 3 NADP+ + Octadecenoate (n-C18:1)  (cytosol)
   Genes: k141_540_131

27. Fatty acid synthase  n C161
   4 H+ + Malonyl CoA + 3 NADPH + O2 + Tetradecanoate (n-C14:0) => CO2 + CoA + 3 H2O + Hexadecenoate (n-C16:1) + 3 NADP+  (cytosol)
   Genes: k141_540_131

28. Long-Chain-Fatty-Acid Coenzyme A Ligase
   ATP + CoA + Dodecanoate (n-C12:0) => AMP + Dodecanoyl-CoA (n-C12:0CoA) + Diphosphate  (cytosol)
   Genes: k141_1085_427 or k141_540_75 or k141_805_110 or k141_849_132 or k141_852_342

29. Fatty acid CoA thioesterase  pentanoate
   H2O + Pentanoyl-CoA => CoA + H+ + Pentanoate  (cytosol)

30. Fatty acid  CoA ligase  pentanoate
   ATP + CoA + Pentanoate => AMP + Diphosphate + Pentanoyl-CoA  (cytosol)
   Genes: k141_849_132

31. Fatty acid CoA thioesterase  nonanoate
   H2O + Nonanoyl CoA => CoA + H+ + Nonanoate  (cytosol)

32. Fatty acid  CoA ligase  nonanoic acid
   ATP + CoA + Nonanoate => AMP + Nonanoyl CoA + Diphosphate  (cytosol)
   Genes: k141_849_132

Genes: k141_824_117, k141_1085_427, k141_540_75, k141_580_58, k141_805_110, k141_849_132, k141_852_342, k141_603_49, k141_540_131, k141_923_4, k141_1084_62, k141_747_91, k141_850_52